One subsystem of Path2Models BMID000000142328, a genome-scale metabolic model of Neisseria meningitidis serogroup B (strain alpha710): 20 reactions and 15 genes.
The model assigns no subsystems; reactions are grouped by the KEGG pathway of their KEGG reaction, so a group may be only a fragment of its pathway. Arrows are two-way because the pipeline did not curate directions.

reaction | equation | compartment | EC | gene rule | PMID
UTP:alpha-D-glucose-1-phosphate uridylyltransferase | H(+) + diphosphate(3-) + UDP-D-glucose(2-) ⇌ H(+) + UTP (3-) + alpha-D-glucose 1-phosphate(2-) | intracellular | 2.7.7.9 | NMBB_0713 | -
alpha-D-Glucose 1-phosphate 1,6-phosphomutase | alpha-D-glucose 6-phosphate(2-) ⇌ alpha-D-glucose 1-phosphate(2-) | intracellular | 5.4.2.10, 5.4.2.2, 5.4.2.5, 5.4.2.6, 5.4.2.8 | NMBB_0894 | -
UTP:N-acetyl-alpha-D-glucosamine-1-phosphate uridylyltransferase | H(+) + diphosphate(3-) + UDP-N-acetyl-alpha-D-glucosamine(2-) ⇌ H(+) + UTP (3-) + N-acetyl-alpha-D-glucosamine 1-phosphate(2-) | intracellular | 2.7.7.23 | NMBB_0044 | -
Acetyl-CoA:D-glucosamine-1-phosphate N-acetyltransferase | H(+) + CoA + N-acetyl-alpha-D-glucosamine 1-phosphate(2-) ⇌ acetyl-CoA(4-) + alpha-D-glucosamine 1-phosphate(1-) | intracellular | 2.3.1.157 | NMBB_0044 | -
D-Glucosamine 1-phosphate 1,6-phosphomutase | alpha-D-glucosamine 1-phosphate(1-) ⇌ 2-ammonio-2-deoxy-D-glucopyranose 6-phosphate(1-) | intracellular | 5.4.2.10, 5.4.2.2 | NMBB_1944 | -
L-glutamine:D-fructose-6-phosphate isomerase (deaminating) | L-glutamine zwitterion + beta-D-fructofuranose 6-phosphate(2-) ⇌ 2-ammonio-2-deoxy-D-glucopyranose 6-phosphate(1-) + L-glutamate | intracellular | 2.6.1.16 | NMBB_0034 | -
D-glucosamine-6-phosphate aminohydrolase (ketol isomerizing) | H2O + 2-ammonio-2-deoxy-D-glucopyranose 6-phosphate(1-) ⇌ NH4(+) + beta-D-fructofuranose 6-phosphate(2-) | intracellular | 3.5.99.6 | NMBB_0034 | -
alpha-D-Glucose 6-phosphate ketol-isomerase | beta-D-fructofuranose 6-phosphate(2-) ⇌ alpha-D-glucose 6-phosphate(2-) | intracellular | 5.3.1.9 | NMBB_0372 or NMBB_1539 | -
ATP:alpha-D-glucose 6-phosphotransferase | H(+) + alpha-D-glucose 6-phosphate(2-) + ADP ⇌ ATP + alpha-D-glucose | intracellular | 2.7.1.1, 2.7.1.2 | NMBB_1542 | -
Polyphosphate:D-glucose 6-phosphotransferase | an oligophosphate + alpha-D-glucose ⇌ an oligophosphate + alpha-D-glucose 6-phosphate(2-) | intracellular | 2.7.1.63 | NMBB_1542 | -
D-mannose 6-phosphate 1,6-phosphomutase | alpha-D-mannose 1-phosphate(2-) ⇌ D-mannopyranose 6-phosphate(2-) | intracellular | 5.4.2.8 | NMBB_0894 | -
UDP-glucose 4-epimerase | UDP-D-glucose(2-) ⇌ UDP-alpha-D-galactose | intracellular | 5.1.3.2 | NMBB_0070 or NMBB_0082 | -
CTP:N-acetylneuraminate cytidylyltransferase | H(+) + diphosphate(3-) + CMP-N-acetyl-beta-neuraminate ⇌ N-acetylneuraminate + CTP(3-) | intracellular | 2.7.7.43 | NMBB_0073A | -
phosphoenolpyruvate:N-acetyl-D-mannosamine C-(1-carboxyvinyl)transferase (phosphate-hydrolysing, 2-carboxy-2-oxoethyl-forming) | H2O + N-acetyl-alpha-D-mannosamine + phosphoenolpyruvate ⇌ N-acetylneuraminate + phosphate | intracellular | 2.5.1.56, 4.1.3.19 | NMBB_0073 | -
CTP:N-glycoloylneuraminate cytidylyltransferase | H(+) + diphosphate(3-) + CMP-N-glycoloyl-beta-neuraminate(2-) ⇌ N-glycoloylneuraminate + CTP(3-) | intracellular | 2.7.7.43 | NMBB_0073A | -
Phosphoenolpyruvate:UDP-N-acetyl-D-glucosamine 1-carboxyvinyl-transferase | UDP-N-acetyl-alpha-D-glucosamine(2-) + phosphoenolpyruvate ⇌ UDP-N-acetyl-3-O-(1-carboxylatovinyl)-alpha-D-glucosamine + phosphate | intracellular | 2.5.1.7 | NMBB_0013 | -
UDP-N-acetylmuramate:NADP+ oxidoreductase | H(+) + NADH(2-) + UDP-N-acetyl-3-O-(1-carboxylatovinyl)-alpha-D-glucosamine ⇌ UDP-N-acetyl-alpha-D-muramate + NAD(+) | intracellular | 1.1.1.158 | NMBB_0916 | -
UDP-N-acetylmuramate:NADP+ oxidoreductase | H(+) + UDP-N-acetyl-3-O-(1-carboxylatovinyl)-alpha-D-glucosamine + NADPH ⇌ NADP(+) + UDP-N-acetyl-alpha-D-muramate | intracellular | 1.1.1.158 | NMBB_0916 | -
chitobiose N-acetylglucosaminohydrolase | N,N'-diacetylchitobiose + H2O ⇌ 2 N-acetyl-D-glucosamine | intracellular | 3.2.1.52 | NMBB_0571 | -
phosphoenolpyruvate:N-acetyl-D-mannosamine-6-phosphate C-(1-carboxyvinyl)transferase (phosphate-hydrolysing, 2-carboxy-2-oxoethyl-forming) | N-acetyl-D-mannosamine-6-phosphate + H2O + phosphoenolpyruvate ⇌ N-acetylneuraminate-9-phosphate + phosphate | intracellular | 2.5.1.56, 2.5.1.57 | NMBB_0073 | -

Subsystem: Amino sugar and nucleotide sugar metabolism